One subsystem of Lactobacillus ruminis strain DPC 6830 (Tjmoutinho/Lactobacillus), a genome-scale metabolic model of Ligilactobacillus ruminis: 4 reactions and 4 genes.
The model file names no subsystems; reactions are grouped by the subsystem or pathway that their identifiers have in BiGG, VMH, KEGG or MetaCyc, so a group may be only a fragment of its pathway.

1. Palmitoyl-CoA:retinol O-acyltransferase, EC 2.3.1.76
   Palmitoyl-CoA + Retinol <-> CoA + Retinol palmitate  (cytosol)
   Genes: 1623_._11_._peg_._466

2. Acyl-CoA:retinol O-acyltransferase, EC 2.3.1.76
   Retinol + Acyl-CoA <-> CoA + H+ + Retinyl ester  (cytosol)
   Genes: 1623_._11_._peg_._466

3. Retinol:NAD+ oxidoreductase, EC 1.1.1.1, 1.1.1.105
   NAD + Retinol <-> NADH + H+ + Retinal  (cytosol)
   Genes: 1623_._11_._peg_._1573 or 1623_._11_._peg_._1949 or 1623_._11_._peg_._655

4. Palmitoyl-CoA:retinol O-acyltransferase, EC 2.3.1.76
   Palmitoyl-CoA + 11-cis-Retinol <-> CoA + 11-cis-Retinyl palmitate  (cytosol)
   Genes: 1623_._11_._peg_._466

Genes: 1623_._11_._peg_._466, 1623_._11_._peg_._1573, 1623_._11_._peg_._1949, 1623_._11_._peg_._655

Subsystem: Retinol metabolism